fatty acid synthesis in an organism or community that the file does not name
Subsystem of Model Exported from COBRA Toolbox (emilpaulitz/PCM), a genome-scale metabolic model of an organism or community that the file does not name. It holds 80 reactions and 21 genes.

reaction | equation | compartment | EC | gene rule | PMID
A-CoA carboxylase | Adenosine 5-triphosphate + [FA0705] CoA 2:0 [Acetyl coenzyme A] + Bicarbonate => Adenosine 5-diphosphate + Orthophosphate + H+, proton + [FA0705] CoA 3:1;O2 [Malonyl-Coenzyme A] | chloroplast | 6.4.1.2 | ATKyr_1_2G38480 and ATKyr_1_5G23220 and ATKyr_1_5G35730 and AtCg00500 | -
enoyl-(acyl carrier protein) reductase | [FA0706] 4:1(2E)-acp [But-2-enoyl-(acyl-carrier-protein)] + NADH + H+, proton => [FA0706] 4:0-acp [Butyryl-(acyl-carrier-protein)] + NAD+ | chloroplast | 1.3.1.9 | ATKyr_1_2G15260 | -
ketoacyl-(ACP) synthase I | [FA0706] 4:0-acp [Butyryl-(acyl-carrier-protein)] + H+, proton + Malonyl-acyl-carrier-protein => holo-[acyl-carrier-protein] + CO2, carbon dioxide + [FA0706] 6:1;O-acp [3-Oxohexanoyl-(acyl-carrier-protein)] | chloroplast | 2.3.1.41 | ATKyr_1_5G45530 | -
malonyl-CoA:[acyl-carrier-protein] S-malonyltransferase | [FA0705] CoA 3:1;O2 [Malonyl-Coenzyme A] + holo-[acyl-carrier-protein] => Malonyl-acyl-carrier-protein + CoA | chloroplast | 2.3.1.39, 2.3.1.85, 2.3.1.86, 2.3.1.- | ATKyr_1_2G30760 | -
ketoacyl-(ACP) synthase III | [FA0705] CoA 2:0 [Acetyl coenzyme A] + H+, proton + Malonyl-acyl-carrier-protein => [FA0706] 4:0-acp [Acetoacetyl-(acyl-carrier-protein)] + CO2, carbon dioxide + CoA | chloroplast | 2.3.1.180 | ATKyr_1_1G55600 | -
3-oxoacyl-(acyl-carrier-protein) reductase | [FA0706] 4:0-acp [Acetoacetyl-(acyl-carrier-protein)] + NADPH + H+, proton => NADP+ + [FA0706] 4:0;3OH-acp [(3R)-3-Hydroxybutanoyl-(acyl-carrier-protein)] | chloroplast | 1.1.1.100 | ATKyr_1_1G32600 | -
3-hydroxyacyl-(acyl-carrier-protein) dehydratase | [FA0706] 4:0;3OH-acp [(3R)-3-Hydroxybutanoyl-(acyl-carrier-protein)] => [FA0706] 4:1(2E)-acp [But-2-enoyl-(acyl-carrier-protein)] + H2O, water | chloroplast | 4.2.1.59 | ATKyr_1_2G23400 | -
acyl-ACP Thioesterase | H2O, water + [FA0706] 16:0-acp [Hexadecanoyl-[acyl-carrier-protein]] => H+, proton + holo-[acyl-carrier-protein] + [FA0101] FA 16:0 | chloroplast | 3.1.2.14 | ATKyr_1_1G17340 | -
enoyl-(acyl carrier protein) reductase | NADH + H+, proton + [FA0706] 6:1(2E)-acp [trans-Hex-2-enoyl-(acyl-carrier-protein)] => [FA0706] 6:0-acp [Hexanoyl-(acyl-carrier-protein)] + NAD+ | chloroplast | 1.3.1.9 | ATKyr_1_2G15260 | -
ketoacyl-(ACP) synthase I | H+, proton + Malonyl-acyl-carrier-protein + [FA0706] 6:0-acp [Hexanoyl-(acyl-carrier-protein)] => holo-[acyl-carrier-protein] + CO2, carbon dioxide + [FA0706] 8:1;O-acp [3-Oxooctanoyl-(acyl-carrier-protein)] | chloroplast | 2.3.1.41 | ATKyr_1_5G45530 | -
dodecanoyl-[acyl-carrier-protein] hydrolase (reversible) | H+, proton + holo-[acyl-carrier-protein] + Dodecanoic acid => H2O, water + [FA0706] 12:0-acp [Lauroyl-(acyl-carrier-protein)] | chloroplast | - | ATKyr_1_3G34240 | -
acyl-ACP Thioesterase | H2O, water + [FA0706] 16:0-acp [Hexadecanoyl-[acyl-carrier-protein]] => H+, proton + holo-[acyl-carrier-protein] + [FA0101] FA 16:0 | chloroplast | 3.1.2.14 | ATKyr_1_3G34240 | -
enoyl-(acyl carrier protein) reductase | NADH + H+, proton + [FA0706] 8:1(2E)-acp [trans-Oct-2-enoyl-(acyl-carrier-protein)] => [FA0706] 8:0-acp [Octanoyl-(acyl-carrier-protein)] + NAD+ | chloroplast | 1.3.1.9 | ATKyr_1_2G15260 | -
ketoacyl-(ACP) synthase I | H+, proton + Malonyl-acyl-carrier-protein + [FA0706] 8:0-acp [Octanoyl-(acyl-carrier-protein)] => holo-[acyl-carrier-protein] + CO2, carbon dioxide + [FA0706] 10:1;O-acp [3-Oxodecanoyl-(acyl-carrier-protein)] | chloroplast | 2.3.1.41 | ATKyr_1_5G45530 | -
Acyl-[acyl-carrier-protein]:malonyl-[acyl-carrier-protein] C-acyltransferase (decarboxylating) (reversible) | [FA0706] 4:0-acp [Acetoacetyl-(acyl-carrier-protein)] + holo-[acyl-carrier-protein] + CO2, carbon dioxide => H+, proton + Malonyl-acyl-carrier-protein + Acetyl-[acyl-carrier protein] | chloroplast | - | ATKyr_1_5G45530 | -
enoyl-(acyl carrier protein) reductase | NADH + H+, proton + [FA0706] 10:1(2E)-acp [10:1(2E)-acp [trans-Dec-2-enoyl-(acyl-carrier-protein)]] => [FA0706] 10:0-acp [Decanoyl-(acyl-carrier-protein)] + NAD+ | chloroplast | 1.3.1.9 | ATKyr_1_2G15260 | -
ketoacyl-(ACP) synthase I | H+, proton + Malonyl-acyl-carrier-protein + [FA0706] 10:0-acp [Decanoyl-(acyl-carrier-protein)] => holo-[acyl-carrier-protein] + CO2, carbon dioxide + [FA0706] 12:1;O-acp [3-Oxododecanoyl-(acyl-carrier-protein)] | chloroplast | 2.3.1.41 | ATKyr_1_5G45530 | -
3-oxoacyl-(acyl-carrier-protein) reductase | NADPH + H+, proton + [FA0706] 12:1;O-acp [3-Oxododecanoyl-(acyl-carrier-protein)] => NADP+ + [FA0706] 12:0;O-acp [(R)-3-Hydroxydodecanoyl-(acyl-carrier-protein)] | chloroplast | 1.1.1.100 | ATKyr_1_1G32600 | -
3-hydroxyacyl-(acyl-carrier-protein) dehydratase | [FA0706] 12:0;O-acp [(R)-3-Hydroxydodecanoyl-(acyl-carrier-protein)] => H2O, water + [FA0706] 12:1(2E)-acp [trans-Dodec-2-enoyl-(acyl-carrier-protein)] | chloroplast | 4.2.1.59 | ATKyr_1_2G23400 | -
acyl-ACP Thioesterase | H2O, water + [FA0706] 18:0-acp [Stearoyl-(acyl-carrier-protein)] => H+, proton + holo-[acyl-carrier-protein] + [FA0101] FA 18:0 | chloroplast | 3.1.2.14 | ATKyr_1_1G17340 | -
enoyl-(acyl carrier protein) reductase | NADH + H+, proton + [FA0706] 12:1(2E)-acp [trans-Dodec-2-enoyl-(acyl-carrier-protein)] => [FA0706] 12:0-acp [Lauroyl-(acyl-carrier-protein)] + NAD+ | chloroplast | 1.3.1.9 | ATKyr_1_2G15260 | -
ketoacyl-(ACP) synthase I | H+, proton + Malonyl-acyl-carrier-protein + [FA0706] 12:0-acp [Lauroyl-(acyl-carrier-protein)] => holo-[acyl-carrier-protein] + CO2, carbon dioxide + [FA0706] 14:1;O-acp [3-Oxotetradecanoyl-(acyl-carrier-protein)] | chloroplast | 2.3.1.41 | ATKyr_1_5G45530 | -
3-oxoacyl-(acyl-carrier-protein) reductase | NADPH + H+, proton + [FA0706] 14:1;O-acp [3-Oxotetradecanoyl-(acyl-carrier-protein)] => NADP+ + [FA0706] 14:0;O-acp [(3R)-3-Hydroxytetradecanoyl-(acyl-carrier-protein)] | chloroplast | 1.1.1.100 | ATKyr_1_1G32600 | -
3-hydroxyacyl-(acyl-carrier-protein) dehydratase | [FA0706] 14:0;O-acp [(3R)-3-Hydroxytetradecanoyl-(acyl-carrier-protein)] => H2O, water + [FA0706] 14:1(2E)-acp [trans-Tetradec-2-enoyl-(acyl-carrier-protein)] | chloroplast | 4.2.1.59 | ATKyr_1_2G23400 | -
acyl-ACP Thioesterase | H2O, water + [FA0706] 18:0-acp [Stearoyl-(acyl-carrier-protein)] => H+, proton + holo-[acyl-carrier-protein] + [FA0101] FA 18:0 | chloroplast | 3.1.2.14 | ATKyr_1_3G34240 | -
enoyl-(acyl carrier protein) reductase | NADH + H+, proton + [FA0706] 14:1(2E)-acp [trans-Tetradec-2-enoyl-(acyl-carrier-protein)] => [FA0706] 14:0-acp [Tetradecanoyl-(acyl-carrier-protein)] + NAD+ | chloroplast | 1.3.1.9 | ATKyr_1_2G15260 | -
ketoacyl-(ACP) synthase I | H+, proton + Malonyl-acyl-carrier-protein + [FA0706] 14:0-acp [Tetradecanoyl-(acyl-carrier-protein)] => holo-[acyl-carrier-protein] + CO2, carbon dioxide + [FA0706] 16:1;O-acp [3-Oxohexadecanoyl-(acyl-carrier-protein)] | chloroplast | 2.3.1.41 | ATKyr_1_5G45530 | -
3-oxoacyl-(acyl-carrier-protein) reductase | NADPH + H+, proton + [FA0706] 16:1;O-acp [3-Oxohexadecanoyl-(acyl-carrier-protein)] => NADP+ + [FA0706] 16:0;O-acp [(3R)-3-Hydroxypalmitoyl-(acyl-carrier-protein)] | chloroplast | 1.1.1.100 | ATKyr_1_1G32600 | -
3-hydroxyacyl-(acyl-carrier-protein) dehydratase | [FA0706] 16:0;O-acp [(3R)-3-Hydroxypalmitoyl-(acyl-carrier-protein)] => H2O, water + [FA0706] 16:1(2E)-acp [trans-Hexadec-2-enoyl-(acyl-carrier-protein)] | chloroplast | 4.2.1.59 | ATKyr_1_2G23400 | -
acyl-ACP Thioesterase | H2O, water + [FA0706] 18:1(9Z)-acp [Oleoyl-(acyl-carrier-protein)] => H+, proton + holo-[acyl-carrier-protein] + [FA0101] FA 18:1(9Z) | chloroplast | 3.1.2.14 | ATKyr_1_1G17340 | -
enoyl-(acyl carrier protein) reductase | NADH + H+, proton + [FA0706] 16:1(2E)-acp [trans-Hexadec-2-enoyl-(acyl-carrier-protein)] => [FA0706] 16:0-acp [Hexadecanoyl-[acyl-carrier-protein]] + NAD+ | chloroplast | 1.3.1.9 | ATKyr_1_2G15260 | -
ketoacyl-(ACP) synthase II | H+, proton + Malonyl-acyl-carrier-protein + [FA0706] 16:0-acp [Hexadecanoyl-[acyl-carrier-protein]] => holo-[acyl-carrier-protein] + CO2, carbon dioxide + [FA0706] 18:1;O-acp [3-Oxostearoyl-(acyl-carrier-protein)] | chloroplast | 2.3.1.179 | - | -
3-oxoacyl-(acyl-carrier-protein) reductase | NADPH + H+, proton + [FA0706] 18:1;O-acp [3-Oxostearoyl-(acyl-carrier-protein)] => NADP+ + [FA0706] 18:0;O-acp [(R)-3-Hydroxyoctadecanoyl-(acyl-carrier-protein)] | chloroplast | 1.1.1.100 | ATKyr_1_1G32600 | -
3-hydroxyacyl-(acyl-carrier-protein) dehydratase | [FA0706] 18:0;O-acp [(R)-3-Hydroxyoctadecanoyl-(acyl-carrier-protein)] => H2O, water + [FA0706] 18:1(2E)-acp [trans-Octadec-2-enoyl-(acyl-carrier-protein)] | chloroplast | 4.2.1.59 | ATKyr_1_2G23400 | -
acyl-ACP Thioesterase | H2O, water + [FA0706] 18:1(9Z)-acp [Oleoyl-(acyl-carrier-protein)] => H+, proton + holo-[acyl-carrier-protein] + [FA0101] FA 18:1(9Z) | chloroplast | 3.1.2.14 | ATKyr_1_3G34240 | -
enoyl-(acyl carrier protein) reductase | NADH + H+, proton + [FA0706] 18:1(2E)-acp [trans-Octadec-2-enoyl-(acyl-carrier-protein)] => [FA0706] 18:0-acp [Stearoyl-(acyl-carrier-protein)] + NAD+ | chloroplast | 1.3.1.9 | ATKyr_1_2G15260 | -
stearoyl-(acyl-carrier-protein) 9-desaturase | O2, oxygen + 2 H+, proton + 2 Reduced ferredoxin + [FA0706] 18:0-acp [Stearoyl-(acyl-carrier-protein)] => 2 H2O, water + 2 Oxidized ferredoxin + [FA0706] 18:1(9Z)-acp [Oleoyl-(acyl-carrier-protein)] | chloroplast | 1.14.19.2 | ATKyr_1_1G42410 | -
dodecanoyl-[acyl-carrier-protein] hydrolase | H2O, water + [FA0706] 12:0-acp [Lauroyl-(acyl-carrier-protein)] => H+, proton + holo-[acyl-carrier-protein] + Dodecanoic acid | chloroplast | - | ATKyr_1_3G34240 | -
3-oxoacyl-(acyl-carrier-protein) reductase | NADPH + H+, proton + [FA0706] 6:1;O-acp [3-Oxohexanoyl-(acyl-carrier-protein)] => NADP+ + [FA0706] 6:0;O-acp [(R)-3-Hydroxyhexanoyl-(acyl-carrier-protein)] | chloroplast | 1.1.1.100 | ATKyr_1_1G32600 | -
3-hydroxyacyl-(acyl-carrier-protein) dehydratase | [FA0706] 6:0;O-acp [(R)-3-Hydroxyhexanoyl-(acyl-carrier-protein)] => H2O, water + [FA0706] 6:1(2E)-acp [trans-Hex-2-enoyl-(acyl-carrier-protein)] | chloroplast | 4.2.1.59 | ATKyr_1_2G23400 | -
tetradecanoyl-[acyl-carrier protein] hydrolase | H2O, water + [FA0706] 14:0-acp [Tetradecanoyl-(acyl-carrier-protein)] => holo-[acyl-carrier-protein] + Tetradecanoic acid | chloroplast | - | ATKyr_1_3G34240 | -
hexadecanoyl-[acyl-carrier protein],reduced-ferredoxin:oxygen oxidoreductase (9,10 cis-dehydrogenating) (reversible) | 2 H2O, water + 2 Oxidized ferredoxin + Hexadecenoyl-[acyl-carrier protein] => O2, oxygen + 2 H+, proton + 2 Reduced ferredoxin + [FA0706] 16:0-acp [Hexadecanoyl-[acyl-carrier-protein]] | chloroplast | - | ATKyr_1_1G42410 | -
hexadecanoyl-[acyl-carrier protein],reduced-ferredoxin:oxygen oxidoreductase (9,10 cis-dehydrogenating) | O2, oxygen + 2 H+, proton + 2 Reduced ferredoxin + [FA0706] 16:0-acp [Hexadecanoyl-[acyl-carrier-protein]] => 2 H2O, water + 2 Oxidized ferredoxin + Hexadecenoyl-[acyl-carrier protein] | chloroplast | - | ATKyr_1_1G42410 | -
hexadecanoyl-[acyl-carrier protein],reduced-ferredoxin:oxygen oxidoreductase (9,10 cis-dehydrogenating) (reversible) | 2 H2O, water + 2 Oxidized ferredoxin + Hexadecenoyl-[acyl-carrier protein] => O2, oxygen + 2 H+, proton + 2 Reduced ferredoxin + [FA0706] 16:0-acp [Hexadecanoyl-[acyl-carrier-protein]] | chloroplast | - | ATKyr_1_2G44130 | -
hexadecanoyl-[acyl-carrier protein],reduced-ferredoxin:oxygen oxidoreductase (9,10 cis-dehydrogenating) | O2, oxygen + 2 H+, proton + 2 Reduced ferredoxin + [FA0706] 16:0-acp [Hexadecanoyl-[acyl-carrier-protein]] => 2 H2O, water + 2 Oxidized ferredoxin + Hexadecenoyl-[acyl-carrier protein] | chloroplast | - | ATKyr_1_2G44130 | -
hexadecanoyl-[acyl-carrier protein],reduced-ferredoxin:oxygen oxidoreductase (9,10 cis-dehydrogenating) (reversible) | 2 H2O, water + 2 Oxidized ferredoxin + Hexadecenoyl-[acyl-carrier protein] => O2, oxygen + 2 H+, proton + 2 Reduced ferredoxin + [FA0706] 16:0-acp [Hexadecanoyl-[acyl-carrier-protein]] | chloroplast | - | ATKyr_1_3G11680 | -
hexadecanoyl-[acyl-carrier protein],reduced-ferredoxin:oxygen oxidoreductase (9,10 cis-dehydrogenating) | O2, oxygen + 2 H+, proton + 2 Reduced ferredoxin + [FA0706] 16:0-acp [Hexadecanoyl-[acyl-carrier-protein]] => 2 H2O, water + 2 Oxidized ferredoxin + Hexadecenoyl-[acyl-carrier protein] | chloroplast | - | ATKyr_1_3G11680 | -
hexadecanoyl-[acyl-carrier protein],reduced-ferredoxin:oxygen oxidoreductase (9,10 cis-dehydrogenating) (reversible) | 2 H2O, water + 2 Oxidized ferredoxin + Hexadecenoyl-[acyl-carrier protein] => O2, oxygen + 2 H+, proton + 2 Reduced ferredoxin + [FA0706] 16:0-acp [Hexadecanoyl-[acyl-carrier-protein]] | chloroplast | - | ATKyr_1_3G11690 | -
hexadecanoyl-[acyl-carrier protein],reduced-ferredoxin:oxygen oxidoreductase (9,10 cis-dehydrogenating) | O2, oxygen + 2 H+, proton + 2 Reduced ferredoxin + [FA0706] 16:0-acp [Hexadecanoyl-[acyl-carrier-protein]] => 2 H2O, water + 2 Oxidized ferredoxin + Hexadecenoyl-[acyl-carrier protein] | chloroplast | - | ATKyr_1_3G11690 | -
hexadecanoyl-[acyl-carrier protein],reduced-ferredoxin:oxygen oxidoreductase (9,10 cis-dehydrogenating) (reversible) | 2 H2O, water + 2 Oxidized ferredoxin + Hexadecenoyl-[acyl-carrier protein] => O2, oxygen + 2 H+, proton + 2 Reduced ferredoxin + [FA0706] 16:0-acp [Hexadecanoyl-[acyl-carrier-protein]] | chloroplast | - | ATKyr_1_3G11700 | -
hexadecanoyl-[acyl-carrier protein],reduced-ferredoxin:oxygen oxidoreductase (9,10 cis-dehydrogenating) | O2, oxygen + 2 H+, proton + 2 Reduced ferredoxin + [FA0706] 16:0-acp [Hexadecanoyl-[acyl-carrier-protein]] => 2 H2O, water + 2 Oxidized ferredoxin + Hexadecenoyl-[acyl-carrier protein] | chloroplast | - | ATKyr_1_3G11700 | -
hexadecanoyl-[acyl-carrier protein],reduced-ferredoxin:oxygen oxidoreductase (9,10 cis-dehydrogenating) (reversible) | 2 H2O, water + 2 Oxidized ferredoxin + Hexadecenoyl-[acyl-carrier protein] => O2, oxygen + 2 H+, proton + 2 Reduced ferredoxin + [FA0706] 16:0-acp [Hexadecanoyl-[acyl-carrier-protein]] | chloroplast | - | ATKyr_1_5G23930 | -
hexadecanoyl-[acyl-carrier protein],reduced-ferredoxin:oxygen oxidoreductase (9,10 cis-dehydrogenating) | O2, oxygen + 2 H+, proton + 2 Reduced ferredoxin + [FA0706] 16:0-acp [Hexadecanoyl-[acyl-carrier-protein]] => 2 H2O, water + 2 Oxidized ferredoxin + Hexadecenoyl-[acyl-carrier protein] | chloroplast | - | ATKyr_1_5G23930 | -
hexadecanoyl-[acyl-carrier protein],reduced-ferredoxin:oxygen oxidoreductase (9,10 cis-dehydrogenating) (reversible) | 2 H2O, water + 2 Oxidized ferredoxin + Hexadecenoyl-[acyl-carrier protein] => O2, oxygen + 2 H+, proton + 2 Reduced ferredoxin + [FA0706] 16:0-acp [Hexadecanoyl-[acyl-carrier-protein]] | chloroplast | - | ATKyr_1_5G23940 | -
hexadecanoyl-[acyl-carrier protein],reduced-ferredoxin:oxygen oxidoreductase (9,10 cis-dehydrogenating) | O2, oxygen + 2 H+, proton + 2 Reduced ferredoxin + [FA0706] 16:0-acp [Hexadecanoyl-[acyl-carrier-protein]] => 2 H2O, water + 2 Oxidized ferredoxin + Hexadecenoyl-[acyl-carrier protein] | chloroplast | - | ATKyr_1_5G23940 | -
hexadecenoyl-[acyl-carrier protein] hydrolase | H2O, water + Hexadecenoyl-[acyl-carrier protein] => holo-[acyl-carrier-protein] + (9Z)-Hexadecenoic acid | chloroplast | - | ATKyr_1_3G34240 | -
stearoyl-(acyl-carrier-protein) 9-desaturase | O2, oxygen + 2 H+, proton + 2 Reduced ferredoxin + [FA0706] 18:0-acp [Stearoyl-(acyl-carrier-protein)] => 2 H2O, water + 2 Oxidized ferredoxin + [FA0706] 18:1(9Z)-acp [Oleoyl-(acyl-carrier-protein)] | chloroplast | 1.14.19.2 | ATKyr_1_2G44130 | -
stearoyl-(acyl-carrier-protein) 9-desaturase | O2, oxygen + 2 H+, proton + 2 Reduced ferredoxin + [FA0706] 18:0-acp [Stearoyl-(acyl-carrier-protein)] => 2 H2O, water + 2 Oxidized ferredoxin + [FA0706] 18:1(9Z)-acp [Oleoyl-(acyl-carrier-protein)] | chloroplast | 1.14.19.2 | ATKyr_1_3G11680 | -
stearoyl-(acyl-carrier-protein) 9-desaturase | O2, oxygen + 2 H+, proton + 2 Reduced ferredoxin + [FA0706] 18:0-acp [Stearoyl-(acyl-carrier-protein)] => 2 H2O, water + 2 Oxidized ferredoxin + [FA0706] 18:1(9Z)-acp [Oleoyl-(acyl-carrier-protein)] | chloroplast | 1.14.19.2 | ATKyr_1_3G11690 | -
stearoyl-(acyl-carrier-protein) 9-desaturase | O2, oxygen + 2 H+, proton + 2 Reduced ferredoxin + [FA0706] 18:0-acp [Stearoyl-(acyl-carrier-protein)] => 2 H2O, water + 2 Oxidized ferredoxin + [FA0706] 18:1(9Z)-acp [Oleoyl-(acyl-carrier-protein)] | chloroplast | 1.14.19.2 | ATKyr_1_3G11700 | -
stearoyl-(acyl-carrier-protein) 9-desaturase | O2, oxygen + 2 H+, proton + 2 Reduced ferredoxin + [FA0706] 18:0-acp [Stearoyl-(acyl-carrier-protein)] => 2 H2O, water + 2 Oxidized ferredoxin + [FA0706] 18:1(9Z)-acp [Oleoyl-(acyl-carrier-protein)] | chloroplast | 1.14.19.2 | ATKyr_1_5G23930 | -
stearoyl-(acyl-carrier-protein) 9-desaturase | O2, oxygen + 2 H+, proton + 2 Reduced ferredoxin + [FA0706] 18:0-acp [Stearoyl-(acyl-carrier-protein)] => 2 H2O, water + 2 Oxidized ferredoxin + [FA0706] 18:1(9Z)-acp [Oleoyl-(acyl-carrier-protein)] | chloroplast | 1.14.19.2 | ATKyr_1_5G23940 | -
3-oxoacyl-(acyl-carrier-protein) reductase | NADPH + H+, proton + [FA0706] 8:1;O-acp [3-Oxooctanoyl-(acyl-carrier-protein)] => NADP+ + [FA0706] 8:1;O-acp [(3R)-3-Hydroxyoctanoyl-(acyl-carrier-protein)] | chloroplast | 1.1.1.100 | ATKyr_1_1G32600 | -
3-hydroxyacyl-(acyl-carrier-protein) dehydratase | [FA0706] 8:1;O-acp [(3R)-3-Hydroxyoctanoyl-(acyl-carrier-protein)] => H2O, water + [FA0706] 8:1(2E)-acp [trans-Oct-2-enoyl-(acyl-carrier-protein)] | chloroplast | 4.2.1.59 | ATKyr_1_2G23400 | -
3-hydroxyacyl-(acyl-carrier-protein) dehydratase | [FA0706] 8:1;O-acp [(3R)-3-Hydroxyoctanoyl-(acyl-carrier-protein)] => H2O, water + [FA0706] 8:1(2E)-acp [trans-Oct-2-enoyl-(acyl-carrier-protein)] | chloroplast | 4.2.1.59 | ATKyr_1_5G18500 | -
3-oxoacyl-(acyl-carrier-protein) reductase | NADPH + H+, proton + [FA0706] 10:1;O-acp [3-Oxodecanoyl-(acyl-carrier-protein)] => NADP+ + [FA0706] 10:0;O-acp [(R)-3-Hydroxydecanoyl-(acyl-carrier-protein)] | chloroplast | 1.1.1.100 | ATKyr_1_1G32600 | -
3-hydroxyacyl-(acyl-carrier-protein) dehydratase | [FA0706] 10:0;O-acp [(R)-3-Hydroxydecanoyl-(acyl-carrier-protein)] => H2O, water + [FA0706] 10:1(2E)-acp [10:1(2E)-acp [trans-Dec-2-enoyl-(acyl-carrier-protein)]] | chloroplast | 4.2.1.59 | ATKyr_1_2G23400 | -
3-hydroxyacyl-(acyl-carrier-protein) dehydratase | [FA0706] 10:0;O-acp [(R)-3-Hydroxydecanoyl-(acyl-carrier-protein)] => H2O, water + [FA0706] 10:1(2E)-acp [10:1(2E)-acp [trans-Dec-2-enoyl-(acyl-carrier-protein)]] | chloroplast | 4.2.1.59 | ATKyr_1_5G18500 | -
acyl-[acyl-carrier-protein]:NAD+ oxidoreductase (reversible) | NADH + H+, proton + trans-2,3-Dehydroacyl-[acyl-carrier protein] => Acyl-[acyl-carrier protein] + NAD+ | chloroplast | - | ATKyr_1_2G15260 | -
acyl-[acyl-carrier-protein]:NAD+ oxidoreductase | Acyl-[acyl-carrier protein] + NAD+ => NADH + H+, proton + trans-2,3-Dehydroacyl-[acyl-carrier protein] | chloroplast | - | ATKyr_1_2G15260 | -
Acyl-[acyl-carrier-protein]:malonyl-[acyl-carrier-protein] C-acyltransferase (decarboxylating) | H+, proton + Malonyl-acyl-carrier-protein + Acetyl-[acyl-carrier protein] => [FA0706] 4:0-acp [Acetoacetyl-(acyl-carrier-protein)] + holo-[acyl-carrier-protein] + CO2, carbon dioxide | chloroplast | - | ATKyr_1_5G45530 | -
3-hydroxyacyl-(acyl-carrier-protein) dehydratase | [FA0706] 6:0;O-acp [(R)-3-Hydroxyhexanoyl-(acyl-carrier-protein)] => H2O, water + [FA0706] 6:1(2E)-acp [trans-Hex-2-enoyl-(acyl-carrier-protein)] | chloroplast | 4.2.1.59 | ATKyr_1_5G18500 | -
3-hydroxyacyl-(acyl-carrier-protein) dehydratase | [FA0706] 18:0;O-acp [(R)-3-Hydroxyoctadecanoyl-(acyl-carrier-protein)] => H2O, water + [FA0706] 18:1(2E)-acp [trans-Octadec-2-enoyl-(acyl-carrier-protein)] | chloroplast | 4.2.1.59 | ATKyr_1_5G18500 | -
3-hydroxyacyl-(acyl-carrier-protein) dehydratase | [FA0706] 16:0;O-acp [(3R)-3-Hydroxypalmitoyl-(acyl-carrier-protein)] => H2O, water + [FA0706] 16:1(2E)-acp [trans-Hexadec-2-enoyl-(acyl-carrier-protein)] | chloroplast | 4.2.1.59 | ATKyr_1_5G18500 | -
3-hydroxyacyl-(acyl-carrier-protein) dehydratase | [FA0706] 14:0;O-acp [(3R)-3-Hydroxytetradecanoyl-(acyl-carrier-protein)] => H2O, water + [FA0706] 14:1(2E)-acp [trans-Tetradec-2-enoyl-(acyl-carrier-protein)] | chloroplast | 4.2.1.59 | ATKyr_1_5G18500 | -
3-hydroxyacyl-(acyl-carrier-protein) dehydratase | [FA0706] 12:0;O-acp [(R)-3-Hydroxydodecanoyl-(acyl-carrier-protein)] => H2O, water + [FA0706] 12:1(2E)-acp [trans-Dodec-2-enoyl-(acyl-carrier-protein)] | chloroplast | 4.2.1.59 | ATKyr_1_5G18500 | -
malonyl-CoA:[acyl-carrier-protein] S-malonyltransferase (reversible) | Malonyl-acyl-carrier-protein + CoA => [FA0705] CoA 3:1;O2 [Malonyl-Coenzyme A] + holo-[acyl-carrier-protein] | chloroplast | 2.3.1.39, 2.3.1.85, 2.3.1.86, 2.3.1.- | ATKyr_1_2G30760 | -
3-hydroxyacyl-(acyl-carrier-protein) dehydratase | [FA0706] 4:0;3OH-acp [(3R)-3-Hydroxybutanoyl-(acyl-carrier-protein)] => [FA0706] 4:1(2E)-acp [But-2-enoyl-(acyl-carrier-protein)] + H2O, water | chloroplast | 4.2.1.59 | ATKyr_1_5G18500 | -
A-CoA carboxylase | Adenosine 5-triphosphate + [FA0705] CoA 2:0 [Acetyl coenzyme A] + Bicarbonate => Adenosine 5-diphosphate + Orthophosphate + H+, proton + [FA0705] CoA 3:1;O2 [Malonyl-Coenzyme A] | chloroplast | 6.4.1.2 | ATKyr_1_2G38480 and ATKyr_1_5G24080 and ATKyr_1_5G35730 and AtCg00500 | -
(3R)-3-hydroxyacyl-[acyl-carrier-protein]:NADP+ oxidoreductase | NADP+ + (3R)-3-Hydroxyacyl-[acyl-carrier protein] => NADPH + H+, proton + 3-Oxoacyl-[acyl-carrier protein] | chloroplast | - | ATKyr_1_1G32600 | -

Genes: ATKyr_1_2G38480, ATKyr_1_5G23220, ATKyr_1_5G35730, AtCg00500, ATKyr_1_5G24080, ATKyr_1_2G15260, ATKyr_1_1G17340, ATKyr_1_3G34240, ATKyr_1_2G23400, ATKyr_1_5G18500, ATKyr_1_1G32600, ATKyr_1_1G55600, ATKyr_1_5G45530, ATKyr_1_2G30760, ATKyr_1_1G42410, ATKyr_1_2G44130, ATKyr_1_3G11680, ATKyr_1_3G11690, ATKyr_1_3G11700, ATKyr_1_5G23930, ATKyr_1_5G23940